A KEGG organism pathway
Organism: Parus major (Great Tit) (Eukaryotes > Animals > Birds > Passeriformes) (part 8 of 13)
Projected from a reference pathway through KEGG orthologs, so not all of it need apply to this organism.

Further reactions:
Phosphoenolpyruvate <=> Pyruvate. Nucleoside triphosphate + Pyruvate <=> NDP + Phosphoenolpyruvate (R02320, EC 2.7.1.40). Catalysed by pyruvate kinase: PKM.
Oxaloacetate <=> L-Aspartate. L-Aspartate + H2O + Oxygen <=> Oxaloacetate + Ammonia + Hydrogen peroxide (R00357, EC 1.4.3.2). Catalysed by L-amino-acid oxidase: IL4I1.
2-Oxoglutarate <=> Succinyl-CoA. 2-Oxoglutarate + CoA + NAD+ <=> Succinyl-CoA + CO2 + NADH + H+ (R08549, EC 1.2.1.105). Catalysed by 2-oxoglutarate dehydrogenase E1 component: OGDHL, OGDH; dihydrolipoyl dehydrogenase: DLD; 2-oxoglutarate dehydrogenase E2 component (dihydrolipoamide succinyltransferase): DLST.
D-Glutamate <=> D-Glutamine. D-Glutamine + H2O <=> D-Glutamate + Ammonia (R01579, EC 3.5.1.2). Catalysed by glutaminase: GLS.
D-Glutamate <=> 5-Oxo-D-proline. D-Glutamate <=> 5-Oxo-D-proline + H2O (R01583, EC 4.2.1.48). Catalysed by D-glutamate cyclase: DGLUCY (107205561).
trans,trans-Farnesyl diphosphate <=> Squalene. 2 trans,trans-Farnesyl diphosphate + NADPH + H+ <=> Squalene + 2 Diphosphate + NADP+ (R06223, EC 2.5.1.21). Catalysed by farnesyl-diphosphate farnesyltransferase: FDFT1.
Lanosterol <=> 4,4-Dimethyl-5alpha-cholesta-8,14,24-trien-3beta-ol. Lanosterol + 6 Reduced ferredoxin + 6 H+ + 3 Oxygen <=> 4,4-Dimethyl-5alpha-cholesta-8,14,24-trien-3beta-ol + Formate + 6 Oxidized ferredoxin + 4 H2O (R12323, EC 1.14.15.36). Catalysed by sterol 14alpha-demethylase: 107199957.
Desmosterol <=> Cholesterol. Cholesterol + NADP+ <=> Desmosterol + H+ + NADPH (R01457, EC 1.3.1.72). Catalysed by Delta24-sterol reductase: DHCR24.
7-Dehydrodesmosterol <=> 7-Dehydrocholesterol. 7-Dehydrodesmosterol + NADPH + H+ <=> 7-Dehydrocholesterol + NADP+ (R07507, EC 1.3.1.72). Catalysed by Delta24-sterol reductase: DHCR24.
Lathosterol <=> 5alpha-Cholesta-7,24-dien-3beta-ol. Lathosterol + NADP+ <=> 5alpha-Cholesta-7,24-dien-3beta-ol + NADPH + H+ (R05703, EC 1.3.1.72). Catalysed by Delta24-sterol reductase: DHCR24.
2-Methylpropanoyl-CoA <=> 2-Methylprop-2-enoyl-CoA. 2-Methylpropanoyl-CoA + Acceptor <=> 2-Methylprop-2-enoyl-CoA + Reduced acceptor (R02661, EC 1.3.8.1, 1.3.8.5, 1.3.8.7, 1.3.99.-). Catalysed by butyryl-CoA dehydrogenase: ACADS; acyl-CoA dehydrogenase: 107199257, ACADM; short-chain 2-methylacyl-CoA dehydrogenase: ACADSB; isobutyryl-CoA dehydrogenase: ACAD8 (107214393).
2-Methylprop-2-enoyl-CoA <=> (S)-3-Hydroxyisobutyryl-CoA. 2-Methylprop-2-enoyl-CoA + H2O <=> (S)-3-Hydroxyisobutyryl-CoA (R04224, EC 4.2.1.17). Catalysed by enoyl-CoA hydratase: ECHS1; enoyl-CoA hydratase / 3-hydroxyacyl-CoA dehydrogenase / 3,2-trans-enoyl-CoA isomerase: EHHADH; enoyl-CoA hydratase / long-chain 3-hydroxyacyl-CoA dehydrogenase: HADHA.
(S)-3-Hydroxyisobutyryl-CoA <=> (S)-3-Hydroxyisobutyrate. (S)-3-Hydroxyisobutyryl-CoA + H2O <=> CoA + (S)-3-Hydroxyisobutyrate (R05064, EC 3.1.2.4). Catalysed by 3-hydroxyisobutyryl-CoA hydrolase: HIBCH.
(S)-3-Hydroxyisobutyrate <=> (S)-Methylmalonate semialdehyde. (S)-3-Hydroxyisobutyrate + NAD+ <=> (S)-Methylmalonate semialdehyde + NADH + H+ (R05066, EC 1.1.1.31). Catalysed by 3-hydroxyisobutyrate dehydrogenase: HIBADH (107200831).
(S)-Methylmalonate semialdehyde <=> Propanoyl-CoA. (S)-Methylmalonate semialdehyde + CoA + NAD+ <=> Propanoyl-CoA + CO2 + NADH + H+ (R00935, EC 1.2.1.27). Catalysed by malonate-semialdehyde dehydrogenase (acetylating) / methylmalonate-semialdehyde dehydrogenase: ALDH6A1.
(S)-Methylmalonate semialdehyde <=> Methylmalonate. (S)-Methylmalonate semialdehyde + NAD+ + H2O <=> Methylmalonate + NADH + H+ (R03869, EC 1.2.1.3). Catalysed by aldehyde dehydrogenase (NAD+): ALDH16A1, ALDH2, ALDH3A2; aldehyde dehydrogenase family 9 member A1: ALDH9A1; aldehyde dehydrogenase family 7 member A1: ALDH7A1.
(S)-Methylmalonate semialdehyde <=> Methylmalonate. Methylmalonate + Hydrogen peroxide <=> (S)-Methylmalonate semialdehyde + Oxygen + H2O (R03871, EC 1.2.3.1). Catalysed by aldehyde oxidase: AOX1.
(S)-Methylmalonate semialdehyde <=> L-3-Aminoisobutanoate. L-3-Aminoisobutanoate + 2-Oxoglutarate <=> (S)-Methylmalonate semialdehyde + L-Glutamate (R04188, EC 2.6.1.22). Catalysed by 4-aminobutyrate aminotransferase / (S)-3-amino-2-methylpropionate transaminase: ABAT.
2-Methylpropanoyl-CoA <=> [Dihydrolipoyllysine-residue (2-methylpropanoyl)transferase] S-(2-methylpropanoyl)dihydrolipoyllysine. 2-Methylpropanoyl-CoA + Enzyme N6-(dihydrolipoyl)lysine <=> CoA + [Dihydrolipoyllysine-residue (2-methylpropanoyl)transferase] S-(2-methylpropanoyl)dihydrolipoyllysine (R02662, EC 2.3.1.168). Catalysed by 2-oxoisovalerate dehydrogenase E2 component (dihydrolipoyl transacylase): DBT.
(9Z,12Z,15Z)-Octadecatrienoic acid <=> Phosphatidylcholine. Phosphatidylcholine + H2O <=> 1-Acyl-sn-glycero-3-phosphocholine + (9Z,12Z,15Z)-Octadecatrienoic acid (R07859, EC 3.1.1.4). Catalysed by secretory phospholipase A2: PLA2G12A (107203613), PLA2G12B (107206685), 107211113, 107211276, PLA2G3 (107211480), PLA2G1B (107211725), PROCA1 (107212686), 107213517, 107213625, 107213626; phospholipase B1, membrane-associated: PLB1 (107202552); cytosolic phospholipase A2: 107205355, 107205356, 107205357, 107205985, 107206344, 107206345, 107206346, PLA2G4F (107206358), 107206419, PLA2G4A (107208208); calcium-independent phospholipase A2: PLA2G6 (107205116).
Phosphatidylcholine <=> Phosphatidate. Phosphatidylcholine + H2O <=> Phosphatidate + Choline (R01310, EC 3.1.4.4). Catalysed by phospholipase D1/2: PLD1 (107208899); phospholipase D3/4: PLD4 (107206462).
Phosphatidylcholine <=> Phosphatidylserine. Phosphatidylcholine + L-Serine <=> Phosphatidylserine + Choline (R07377). Catalysed by phosphatidylserine synthase 1: PTDSS1 (107200597).
Phenylpyruvate <=> 2-Hydroxyphenylacetate. Phenylpyruvate + Oxygen <=> 2-Hydroxyphenylacetate + CO2 (R01372, EC 1.13.11.27). Catalysed by 4-hydroxyphenylpyruvate dioxygenase: HPD.
Phenylpyruvate <=> 2-Hydroxy-3-phenylpropenoate (R01378, EC 5.3.2.1). Catalysed by phenylpyruvate tautomerase: 107211438, 107211468.
L-Phenylalanine <=> Phenylpyruvate. L-Phenylalanine + H2O + Oxygen <=> Phenylpyruvate + Ammonia + Hydrogen peroxide (R00689, EC 1.4.3.2). Catalysed by L-amino-acid oxidase: IL4I1.
Phenylacetic acid <=> Phenylacetaldehyde. Phenylacetaldehyde + NAD+ + H2O <=> Phenylacetic acid + NADH + H+ (R02536, EC 1.2.1.5). Catalysed by aldehyde dehydrogenase (NAD(P)+): 107205327, 107205328.
Phenylacetic acid <=> Phenylacetaldehyde. Phenylacetaldehyde + NADP+ + H2O <=> Phenylacetic acid + NADPH + H+ (R02537, EC 1.2.1.5). Catalysed by aldehyde dehydrogenase (NAD(P)+): 107205327, 107205328.
3-Fumarylpyruvate <=> Fumarate + Pyruvate. 3-Fumarylpyruvate + H2O <=> Fumarate + Pyruvate (R01085, EC 3.7.1.5). Catalysed by acylpyruvate hydrolase: FAHD1 (107211416).
Gentisate aldehyde <=> 2,5-Dihydroxybenzoate. 2,5-Dihydroxybenzoate + Hydrogen peroxide <=> Gentisate aldehyde + Oxygen + H2O (R02657, EC 1.2.3.1). Catalysed by aldehyde oxidase: AOX1.
L-Phenylalanine <=> Phenethylamine. L-Phenylalanine <=> Phenethylamine + CO2 (R00699, EC 4.1.1.28). Catalysed by aromatic-L-amino-acid/L-tryptophan decarboxylase: DDC.
L-Phenylalanine <=> L-Tyrosine. Tetrahydrobiopterin + L-Phenylalanine + Oxygen <=> Dihydrobiopterin + L-Tyrosine + H2O (R01795, EC 1.14.16.1). Catalysed by phenylalanine-4-hydroxylase: PAH (107204609).
L-Tyrosine + 3,4-Dihydroxy-L-phenylalanine <=> Dopaquinone. 3,4-Dihydroxy-L-phenylalanine + L-Tyrosine + Oxygen <=> Dopaquinone + 3,4-Dihydroxy-L-phenylalanine + H2O (R02078, EC 1.14.18.1). Catalysed by tyrosinase: TYR.
3-(4-Hydroxyphenyl)pyruvate <=> 2-Hydroxy-3-(4-hydroxyphenyl)propenoate (R03342, EC 5.3.2.1). Catalysed by phenylpyruvate tautomerase: 107211438, 107211468.
4-Hydroxyphenylacetaldehyde <=> 4-Hydroxyphenylacetate. 4-Hydroxyphenylacetaldehyde + NAD+ + H2O <=> 4-Hydroxyphenylacetate + NADH + H+ (R02695, EC 1.2.1.5). Catalysed by aldehyde dehydrogenase (NAD(P)+): 107205327, 107205328.
4-Hydroxyphenylacetaldehyde <=> 4-Hydroxyphenylacetate. 4-Hydroxyphenylacetaldehyde + NADP+ + H2O <=> 4-Hydroxyphenylacetate + NADPH + H+ (R02697, EC 1.2.1.5). Catalysed by aldehyde dehydrogenase (NAD(P)+): 107205327, 107205328.
Mandelonitrile <=> Prunasin. Prunasin + H2O <=> Mandelonitrile + D-Glucose (R02558, EC 3.2.1.21). Catalysed by beta-glucosidase: 107214105.
Prunasin <=> Amygdalin. Prunasin + D-Glucose <=> Amygdalin + H2O (R02985, EC 3.2.1.21). Catalysed by beta-glucosidase: 107214105.
Quercetin <=> Isoquercitrin. Isoquercitrin + H2O <=> Quercetin + beta-D-Glucose (R13065, EC 3.2.1.21). Catalysed by beta-glucosidase: 107214105.
cis-Aconitate <=> Itaconate. cis-Aconitate <=> Itaconate + CO2 (R02243, EC 4.1.1.6). Catalysed by aconitate decarboxylase: ACOD1 (107201919), 107203748.
Citrate <=> beta-Citryl-L-glutamate. ATP + Citrate + L-Glutamate <=> ADP + Orthophosphate + beta-Citryl-L-glutamate (R10677, EC 6.3.1.17). Catalysed by beta-citrylglutamate/N-acetylaspartylglutamate synthase: RIMKLB (107210434).
3-Phospho-D-glyceroyl phosphate <=> 2,3-Bisphospho-D-glycerate (R01662, EC 5.4.2.4). Catalysed by bisphosphoglycerate/phosphoglycerate mutase: BPGM.
2,3-Bisphospho-D-glycerate <=> 3-Phospho-D-glycerate. 2,3-Bisphospho-D-glycerate + Protein histidine <=> 3-Phospho-D-glycerate + Protein N(tau)-phospho-L-histidine (R01516, EC 5.4.2.11). Catalysed by bisphosphoglycerate/phosphoglycerate mutase: BPGM.
2,3-Bisphospho-D-glycerate <=> 2-Phospho-D-glycerate. 2,3-Bisphospho-D-glycerate + H2O <=> 2-Phospho-D-glycerate + Orthophosphate (R09532, EC 3.1.3.80). Catalysed by multiple inositol-polyphosphate phosphatase / 2,3-bisphosphoglycerate 3-phosphatase: MINPP1 (107207068).
D-Ribulose 5-phosphate <=> D-Ribulose. ATP + D-Ribulose <=> ADP + D-Ribulose 5-phosphate (R01526, EC 2.7.1.47). Catalysed by D-ribulokinase: FGGY (107208072).
GTP <=> GMP. GTP + H2O <=> GMP + Diphosphate (R00426, EC 3.6.1.9). Catalysed by ectonucleotide pyrophosphatase/phosphodiesterase family member 1/3: ENPP1, ENPP3.
GMP <=> GDP. GDP + H2O <=> GMP + Orthophosphate (R00328, EC 3.6.1.5, 3.6.1.6). Catalysed by apyrase: ENTPD3, ENTPD1, ENTPD8, 107212235; ectonucleoside triphosphate diphosphohydrolase 5/6: ENTPD6 (107202034), ENTPD5 (107205897); soluble calcium-activated nucleotidase 1: CANT1 (107212434); ectonucleoside triphosphate diphosphohydrolase 4: ENTPD4 (107213958).
GDP <=> GTP. GTP + H2O <=> GDP + Orthophosphate (R00335, EC 3.6.1.5). Catalysed by apyrase: ENTPD3, ENTPD1, ENTPD8, 107212235.
Guanosine 3'-diphosphate 5'-triphosphate <=> Guanosine 3',5'-bis(diphosphate). Guanosine 3'-diphosphate 5'-triphosphate + H2O <=> Guanosine 3',5'-bis(diphosphate) + Orthophosphate (R03409, EC 3.6.1.11). Catalysed by exopolyphosphatase: PRUNE1 (107214657).
Guanosine 3',5'-bis(diphosphate) <=> GDP. Guanosine 3',5'-bis(diphosphate) + H2O <=> GDP + Diphosphate (R00336, EC 3.1.7.2). Catalysed by guanosine-3',5'-bis(diphosphate) 3'-pyrophosphohydrolase: HDDC3 (107209306).
GDP <=> GTP. GTP + Pyruvate <=> GDP + Phosphoenolpyruvate (R00430, EC 2.7.1.40). Catalysed by pyruvate kinase: PKM.
GTP <=> 3',5'-Cyclic GMP. GTP <=> 3',5'-Cyclic GMP + Diphosphate (R00434, EC 4.6.1.1, 4.6.1.2). Catalysed by adenylate cyclase 1: ADCY1 (107201036); adenylate cyclase 2: ADCY2 (107199935); adenylate cyclase 5: ADCY5 (107207500); adenylate cyclase 6: ADCY6 (107198603); adenylate cyclase 7: ADCY7 (107209841); adenylate cyclase 8: ADCY8 (107200813); adenylate cyclase 9: ADCY9 (107211136); guanylate cyclase soluble subunit alpha: GUCY1A1 (107203218), GUCY1A2 (107210410); guanylate cyclase soluble subunit beta: GUCY1B1 (107203428), 107208956; heat-stable enterotoxin receptor: GUCY2C (107204266); guanylate cyclase 2F: GUCY2F (107210870); atrial natriuretic peptide receptor 1: NPR1 (107214622); atrial natriuretic peptide receptor 2: NPR2 (107198475), 107215797.
3',5'-Cyclic GMP <=> GMP. 3',5'-Cyclic GMP + H2O <=> GMP (R01234, EC 3.1.4.17, 3.1.4.35). Catalysed by cGMP-inhibited 3',5'-cyclic phosphodiesterase B: PDE3B (107205883); dual 3',5'-cyclic-AMP and -GMP phosphodiesterase 11: PDE11A (107207701); calcium/calmodulin-dependent 3',5'-cyclic nucleotide phosphodiesterase: 107199586, PDE1C (107200594), PDE1A (107207558); rod cGMP-specific 3',5'-cyclic phosphodiesterase subunit beta: 107216334; cone cGMP-specific 3',5'-cyclic phosphodiesterase subunit alpha': PDE6C (107206990); retinal rod rhodopsin-sensitive cGMP 3',5'-cyclic phosphodiesterase subunit delta: PDE6D (107208808); retinal cone rhodopsin-sensitive cGMP 3',5'-cyclic phosphodiesterase subunit gamma: PDE6H (107204262); high affinity cGMP-specific 3',5'-cyclic phosphodiesterase 9: PDE9A (107213119); cGMP-specific 3',5'-cyclic phosphodiesterase: PDE5A (107203048); cGMP-dependent 3',5'-cyclic phosphodiesterase: PDE2A (107207002); cAMP and cAMP-inhibited cGMP 3',5'-cyclic phosphodiesterase 10: PDE10A (107201632); cGMP-inhibited 3',5'-cyclic phosphodiesterase A: PDE3A (107204826).
Guanine <=> GMP. GMP + Diphosphate <=> Guanine + 5-Phospho-alpha-D-ribose 1-diphosphate (R01229, EC 2.4.2.8). Catalysed by hypoxanthine phosphoribosyltransferase: HPRT1 (107203956).
Xanthine <=> Xanthosine 5'-phosphate. Xanthosine 5'-phosphate + Diphosphate <=> Xanthine + 5-Phospho-alpha-D-ribose 1-diphosphate (R02142, EC 2.4.2.8). Catalysed by hypoxanthine phosphoribosyltransferase: HPRT1.
Xanthosine 5'-phosphate <=> Xanthosine. Xanthosine 5'-phosphate + H2O <=> Xanthosine + Orthophosphate (R02719, EC 3.1.3.5). Catalysed by 5'-nucleotidase: 107202235, 107206435, NT5C2, NT5M, NT5C, 107213931, NT5C1A; 5'-nucleotidase: NT5E.
Xanthosine <=> Xanthine. Xanthosine + Orthophosphate <=> Xanthine + alpha-D-Ribose 1-phosphate (R02297, EC 2.4.2.1). Catalysed by purine-nucleoside phosphorylase: PNP.
1,7-Dimethylxanthine <=> 5-Acetylamino-6-formylamino-3-methyluracil (R07940, EC 2.3.1.5). Catalysed by arylamine N-acetyltransferase: 107209900, 107209901, 107209902.
1,7-Dimethylxanthine <=> 1,7-Dimethyluric acid. 1,7-Dimethylxanthine + Oxygen + H2O <=> 1,7-Dimethyluric acid + Hydrogen peroxide (R07977, EC 1.17.3.2). Catalysed by xanthine dehydrogenase/oxidase: XDH.
dGTP <=> dGMP. dGTP + H2O <=> dGMP + Diphosphate (R01855, EC 3.6.1.-). Catalysed by XTP/dITP diphosphohydrolase: ITPA (107208413).
Deoxyguanosine <=> dGMP. ATP + Deoxyguanosine <=> ADP + dGMP (R01967, EC 2.7.1.113). Catalysed by deoxycitidine/deoxyadenosine/deoxyguanosine kinase: DCK (107203117), 107210687; deoxyguanosine kinase: 107213895.
Deoxyguanosine <=> dGMP. dGMP + H2O <=> Deoxyguanosine + Orthophosphate (R01968, EC 3.1.3.5, 3.1.3.89). Catalysed by 5'-nucleotidase: 107202235, 107206435, NT5C2, NT5M, NT5C, 107213931, NT5C1A; 5'-deoxynucleotidase: HDDC2 (107202573); 5'-nucleotidase: NT5E.
Deoxyguanosine <=> Guanine. Deoxyguanosine + Orthophosphate <=> Guanine + 2-Deoxy-D-ribose 1-phosphate (R01969, EC 2.4.2.1). Catalysed by purine-nucleoside phosphorylase: PNP.
Dihydrofolate <=> Folate. Dihydrofolate + NAD+ <=> Folate + NADH + H+ (R02235, EC 1.5.1.3). Catalysed by dihydrofolate reductase: DHFR.
Folate <=> Tetrahydrofolate. Tetrahydrofolate + 2 NAD+ <=> Folate + 2 NADH + 2 H+ (R00937, EC 1.5.1.3). Catalysed by dihydrofolate reductase: DHFR.
Tetrahydrofolate <=> 10-Formyltetrahydrofolate. 10-Formyltetrahydrofolate + NADP+ + H2O <=> Tetrahydrofolate + CO2 + NADPH + H+ (R00941, EC 1.5.1.6). Catalysed by formyltetrahydrofolate dehydrogenase: ALDH1L2 (107205083).
5,10-Methylenetetrahydrofolate <=> 5-Methyltetrahydrofolate. 5-Methyltetrahydrofolate + NADP+ <=> 5,10-Methylenetetrahydrofolate + NADPH + H+ (R01224, EC 1.5.1.53). Catalysed by methylenetetrahydrofolate reductase (NADPH): MTHFR (107213633).
Tetrahydrofolate <=> Folinic acid. Folinic acid + L-Glutamate <=> Tetrahydrofolate + N-Formyl-L-glutamate (R03189, EC 2.1.2.5). Catalysed by glutamate formiminotransferase / formiminotetrahydrofolate cyclodeaminase: FTCD.
Folinic acid <=> 5,10-Methenyltetrahydrofolate. ATP + Folinic acid + H+ <=> ADP + Orthophosphate + 5,10-Methenyltetrahydrofolate (R02301, EC 6.3.3.2). Catalysed by 5-formyltetrahydrofolate cyclo-ligase: MTHFS (107209126).
5,10-Methenyltetrahydrofolate <=> 5-Formiminotetrahydrofolate. 5-Formiminotetrahydrofolate + H+ <=> 5,10-Methenyltetrahydrofolate + Ammonia (R02302, EC 4.3.1.4). Catalysed by glutamate formiminotransferase / formiminotetrahydrofolate cyclodeaminase: FTCD.
Tetrahydrofolate <=> 10-Formyltetrahydrofolate. L-Methionyl-tRNA + 10-Formyltetrahydrofolate <=> Tetrahydrofolate + N-Formylmethionyl-tRNA (R03940, EC 2.1.2.9). Catalysed by methionyl-tRNA formyltransferase: MTFMT (107209330).
Tetrahydrofolate <=> 5,10-Methenyltetrahydrofolate. 5'-Phosphoribosylglycinamide + 5,10-Methenyltetrahydrofolate + H2O <=> 5'-Phosphoribosyl-N-formylglycinamide + Tetrahydrofolate (R04326, EC 2.1.2.2). Catalysed by phosphoribosylamine--glycine ligase / phosphoribosylglycinamide formyltransferase / phosphoribosylformylglycinamidine cyclo-ligase: GART, 107200385.
Folate <=> Tetrahydrofolate. Tetrahydrofolate + 2 NADP+ <=> Folate + 2 NADPH + 2 H+ (R00940, EC 1.5.1.3). Catalysed by dihydrofolate reductase: DHFR.
Dihydrofolate <=> Folate. Dihydrofolate + NADP+ <=> Folate + NADPH + H+ (R02236, EC 1.5.1.3). Catalysed by dihydrofolate reductase: DHFR.
L-Methionine <=> 4-Methylthio-2-oxobutanoic acid. L-Methionine + H2O + Oxygen <=> 4-Methylthio-2-oxobutanoic acid + Ammonia + Hydrogen peroxide (R00648, EC 1.4.3.2). Catalysed by L-amino-acid oxidase: IL4I1.
Thiosulfate <=> Sulfite. Thiosulfate + Cyanide ion <=> Sulfite + Thiocyanate (R01931, EC 2.8.1.1). Catalysed by thiosulfate/3-mercaptopyruvate sulfurtransferase: MPST, 107204688.
ADP <=> AMP. ADP + H2O <=> AMP + Orthophosphate (R00122, EC 3.6.1.5). Catalysed by apyrase: ENTPD3, ENTPD1, ENTPD8, 107212235.
AMP <=> Adenosine. ATP + Adenosine <=> ADP + AMP (R00185, EC 2.7.1.20). Catalysed by adenosine kinase: ADK (107206681).
Adenosine <=> Adenine. Adenosine + Orthophosphate <=> Adenine + alpha-D-Ribose 1-phosphate (R01561, EC 2.4.2.1). Catalysed by purine-nucleoside phosphorylase: PNP; purine-nucleoside/S-methyl-5'-thioadenosine phosphorylase / adenosine deaminase: LACC1.
AMP <=> Adenine. AMP + Diphosphate <=> Adenine + 5-Phospho-alpha-D-ribose 1-diphosphate (R00190, EC 2.4.2.7). Catalysed by adenine phosphoribosyltransferase: APRT (107209822).
P1,P4-Bis(5'-adenosyl)tetraphosphate <=> ATP. P1,P4-Bis(5'-adenosyl)tetraphosphate + H2O <=> ATP + AMP (R00184, EC 3.6.1.17). Catalysed by bis(5'-nucleosidyl)-tetraphosphatase: NUDT2 (107216319).
ATP <=> AMP. ATP + H2O <=> AMP + Diphosphate (R00087, EC 3.6.1.9). Catalysed by ectonucleotide pyrophosphatase/phosphodiesterase family member 1/3: ENPP1, ENPP3.
ATP <=> 3',5'-Cyclic AMP. ATP <=> 3',5'-Cyclic AMP + Diphosphate (R00089, EC 4.6.1.1). Catalysed by adenylate cyclase 1: ADCY1; adenylate cyclase 2: ADCY2; adenylate cyclase 5: ADCY5; adenylate cyclase 6: ADCY6; adenylate cyclase 7: ADCY7; adenylate cyclase 8: ADCY8; adenylate cyclase 9: ADCY9.
3',5'-Cyclic AMP <=> AMP. 3',5'-Cyclic AMP + H2O <=> AMP (R00191, EC 3.1.4.17, 3.1.4.53). Catalysed by cAMP-specific phosphodiesterase 4: PDE4B (107208132), PDE4C (107215443), PDE4D (107216174); cGMP-inhibited 3',5'-cyclic phosphodiesterase B: PDE3B; dual 3',5'-cyclic-AMP and -GMP phosphodiesterase 11: PDE11A; calcium/calmodulin-dependent 3',5'-cyclic nucleotide phosphodiesterase: 107199586, PDE1C, PDE1A; cGMP-dependent 3',5'-cyclic phosphodiesterase: PDE2A; high affinity cAMP-specific 3',5'-cyclic phosphodiesterase 7: PDE7A (107200018), PDE7B (107201725); high affinity cAMP-specific and IBMX-insensitive 3',5'-cyclic phosphodiesterase 8: PDE8A (107209337), PDE8B (107216218); cAMP and cAMP-inhibited cGMP 3',5'-cyclic phosphodiesterase 10: PDE10A; cGMP-inhibited 3',5'-cyclic phosphodiesterase A: PDE3A.
dATP <=> dADP. dATP + Pyruvate <=> dADP + Phosphoenolpyruvate (R01138, EC 2.7.1.40). Catalysed by pyruvate kinase: PKM.
dADP <=> dAMP. ATP + dAMP <=> ADP + dADP (R01547, EC 2.7.4.3). Catalysed by adenylate kinase: AK7, AK5, AK4, AK8, AK1, AK2; adenylate kinase: AK6; adenylate/nucleoside-diphosphate kinase: AK9.
dAMP <=> Deoxyadenosine. dAMP + H2O <=> Deoxyadenosine + Orthophosphate (R02088, EC 3.1.3.5, 3.1.3.89). Catalysed by 5'-nucleotidase: 107202235, 107206435, NT5C2, NT5M, NT5C, 107213931, NT5C1A; 5'-deoxynucleotidase: HDDC2; 5'-nucleotidase: NT5E.
Deoxyadenosine <=> Deoxyinosine. Deoxyadenosine + H2O <=> Deoxyinosine + Ammonia (R02556, EC 3.5.4.4). Catalysed by adenosine deaminase: ADA; adenosine deaminase CECR1: ADA2.
Deoxyadenosine <=> Adenine. Deoxyadenosine + Orthophosphate <=> Adenine + 2-Deoxy-D-ribose 1-phosphate (R02557, EC 2.4.2.1). Catalysed by purine-nucleoside phosphorylase: PNP.
dAMP <=> Deoxyadenosine. ATP + Deoxyadenosine <=> ADP + dAMP (R02089, EC 2.7.1.76). Catalysed by deoxycitidine/deoxyadenosine/deoxyguanosine kinase: DCK, 107210687.
Sulfite <=> Sulfate. Sulfite + Oxygen + H2O <=> Sulfate + Hydrogen peroxide (R00533, EC 1.8.3.1). Catalysed by sulfite oxidase: SUOX (107199475).
Hydrogen sulfide <=> S-Sulfanylglutathione. Hydrogen sulfide + Glutathione + Quinone <=> S-Sulfanylglutathione + Hydroquinone (R11929, EC 1.8.5.8). Catalysed by eukaryotic sulfide quinone oxidoreductase: SQOR (107209455).
Cob(I)yrinate a,c diamide <=> Adenosyl cobyrinate a,c diamide. Cob(I)yrinate a,c diamide + ATP <=> Adenosyl cobyrinate a,c diamide + Triphosphate (R05220, EC 2.5.1.17). Catalysed by cob(I)alamin adenosyltransferase: MMAB.
1-(5'-Phosphoribosyl)-5-amino-4-imidazolecarboxamide <=> 5-Amino-4-imidazolecarboxyamide. 1-(5'-Phosphoribosyl)-5-amino-4-imidazolecarboxamide + Diphosphate <=> 5-Amino-4-imidazolecarboxyamide + 5-Phospho-alpha-D-ribose 1-diphosphate (R04378, EC 2.4.2.7). Catalysed by adenine phosphoribosyltransferase: APRT.
Hypoxanthine <=> Deoxyinosine. Deoxyinosine + Orthophosphate <=> Hypoxanthine + 2-Deoxy-D-ribose 1-phosphate (R02748, EC 2.4.2.1). Catalysed by purine-nucleoside phosphorylase: PNP.
IMP <=> Hypoxanthine. IMP + Diphosphate <=> Hypoxanthine + 5-Phospho-alpha-D-ribose 1-diphosphate (R01132, EC 2.4.2.8). Catalysed by hypoxanthine phosphoribosyltransferase: HPRT1.
IMP <=> GMP. IMP + Ammonia + NADP+ <=> GMP + NADPH + H+ (R01134, EC 1.7.1.7). Catalysed by GMP reductase: GMPR (107198892).
Dimethylallyl diphosphate <=> tRNA containing 6-isopentenyladenosine. Dimethylallyl diphosphate + tRNA adenine <=> Diphosphate + tRNA containing 6-isopentenyladenosine (R01122, EC 2.5.1.75). Catalysed by tRNA dimethylallyltransferase: TRIT1 (107214083).
3-Methyl-2-oxobutanoic acid <=> [Dihydrolipoyllysine-residue (2-methylpropanoyl)transferase] S-(2-methylpropanoyl)dihydrolipoyllysine. 3-Methyl-2-oxobutanoic acid + Enzyme N6-(lipoyl)lysine <=> [Dihydrolipoyllysine-residue (2-methylpropanoyl)transferase] S-(2-methylpropanoyl)dihydrolipoyllysine + CO2 (R01701, EC 1.2.4.4). Catalysed by 2-oxoisovalerate dehydrogenase E1 component subunit beta: BCKDHB.
2-Oxobutanoate <=> 2-(alpha-Hydroxypropyl)thiamine diphosphate. 2-Oxobutanoate + Thiamin diphosphate <=> 2-(alpha-Hydroxypropyl)thiamine diphosphate + CO2 (R10996, EC 1.2.4.4). Catalysed by 2-oxoisovalerate dehydrogenase E1 component subunit beta: BCKDHB.
2-(alpha-Hydroxypropyl)thiamine diphosphate <=> Enzyme N6-(S-propyldihydrolipoyl)lysine. 2-(alpha-Hydroxypropyl)thiamine diphosphate + Enzyme N6-(lipoyl)lysine <=> Enzyme N6-(S-propyldihydrolipoyl)lysine + Thiamin diphosphate (R10997, EC 1.2.4.4). Catalysed by 2-oxoisovalerate dehydrogenase E1 component subunit beta: BCKDHB.
(S)-3-Methyl-2-oxopentanoic acid <=> [Dihydrolipoyllysine-residue (2-methylpropanoyl)transferase] S-(2-methylbutanoyl)dihydrolipoyllysine. (S)-3-Methyl-2-oxopentanoic acid + Enzyme N6-(lipoyl)lysine <=> [Dihydrolipoyllysine-residue (2-methylpropanoyl)transferase] S-(2-methylbutanoyl)dihydrolipoyllysine + CO2 (R04225, EC 1.2.4.4). Catalysed by 2-oxoisovalerate dehydrogenase E1 component subunit beta: BCKDHB.
(S)-2-Methylbutanoyl-CoA <=> [Dihydrolipoyllysine-residue (2-methylpropanoyl)transferase] S-(2-methylbutanoyl)dihydrolipoyllysine. (S)-2-Methylbutanoyl-CoA + Enzyme N6-(dihydrolipoyl)lysine <=> CoA + [Dihydrolipoyllysine-residue (2-methylpropanoyl)transferase] S-(2-methylbutanoyl)dihydrolipoyllysine (R03174, EC 2.3.1.168). Catalysed by 2-oxoisovalerate dehydrogenase E2 component (dihydrolipoyl transacylase): DBT.
D-Fructose <=> D-Fructose 6-phosphate. ATP + D-Fructose <=> ADP + D-Fructose 6-phosphate (R00760, EC 2.7.1.1). Catalysed by hexokinase: 107206912, 107206960, HK3, 107213868.
D-Fructose <=> D-Fructose 1-phosphate. ATP + D-Fructose <=> ADP + D-Fructose 1-phosphate (R00866, EC 2.7.1.3). Catalysed by ketohexokinase: KHK (107198696).
D-Fructose 1-phosphate <=> Glycerone phosphate. D-Fructose 1-phosphate <=> Glycerone phosphate + D-Glyceraldehyde (R02568, EC 4.1.2.13). Catalysed by fructose-bisphosphate aldolase, class I: 107199156, ALDOC, 107216390.
alpha-D-Glucose <=> beta-D-Glucose (R01602, EC 5.1.3.3). Catalysed by aldose 1-epimerase: GALM.
beta-D-Glucose <=> beta-D-Glucose 6-phosphate. ATP + beta-D-Glucose <=> ADP + beta-D-Glucose 6-phosphate (R01600, EC 2.7.1.1, 2.7.1.2). Catalysed by hexokinase: 107206912, 107206960, HK3, 107213868; glucokinase: GCK.
beta-D-Glucose <=> beta-D-Glucose 6-phosphate. beta-D-Glucose + ADP <=> beta-D-Glucose 6-phosphate + AMP (R09086, EC 2.7.1.147). Catalysed by ADP-dependent glucokinase: ADPGK.
alpha-D-Glucose <=> Dextrin. Dextrin + H2O <=> D-Glucose + Dextrin (R01791, EC 3.2.1.3). Catalysed by maltase-glucoamylase: 107198914, SI (107208530).
alpha-D-Glucose 6-phosphate <=> alpha-D-Glucose. alpha-D-Glucose 6-phosphate + H2O <=> alpha-D-Glucose + Orthophosphate (R01788, EC 3.1.3.9). Catalysed by glucose-6-phosphatase: G6PC3 (107199063), G6PC2 (107207353), G6PC1 (107215190).
(Man)1 (Ser/Thr)1 <=> (GlcNAc)1 (Man)1 (Ser/Thr)1. UDP-N-acetyl-D-glucosamine + G13027 <=> UDP + G13026 (R07619, EC 2.4.1.-). Catalysed by beta-1,2-N-acetylglucosaminyltransferase: POMGNT1 (107208312).
(GlcNAc)1 (Man)1 (Ser/Thr)1 <=> (GlcNAc)2 (Man)1 (Ser/Thr)1. UDP-N-acetyl-D-glucosamine + G13026 <=> UDP + G13028 (R07621, EC 2.4.1.-). Catalysed by mannosyl alpha-1,6-glycoprotein beta-1,6-N-acetyl-glucosaminyltransferase, isozyme B: MGAT5B.
CTP <=> CMP. CTP + H2O <=> CMP + Diphosphate (R00515, EC 3.6.1.9, 3.6.1.-). Catalysed by ectonucleotide pyrophosphatase/phosphodiesterase family member 1/3: ENPP1, ENPP3; putative bifunctional nucleoside triphosphate pyrophosphatase / methyltransferase: ASMTL (107201447).
CMP <=> Cytidine. CMP + H2O <=> Cytidine + Orthophosphate (R00511, EC 3.1.3.5, 3.1.3.91). Catalysed by 5'-nucleotidase: 107202235, 107206435, NT5C2, NT5M, NT5C, 107213931, NT5C1A; 5'-nucleotidase: NT5E; 7-methylguanosine nucleotidase: NT5C3A (107200043), NT5C3B (107215157).
Cytidine <=> Uridine. Cytidine + H2O <=> Uridine + Ammonia (R01878, EC 3.5.4.5). Catalysed by cytidine deaminase: CDA (107213788); cytidine deaminase: CDADC1 (107205571).
Malonate <=> Malonyl-CoA. ATP + Malonate + CoA <=> AMP + Diphosphate + Malonyl-CoA (R12300, EC 6.2.1.76, 6.2.1.-). Catalysed by malonyl-CoA/methylmalonyl-CoA synthetase: ACSF3.
Uracil <=> Pseudouridine 5'-phosphate. Uracil + D-Ribose 5-phosphate <=> Pseudouridine 5'-phosphate + H2O (R01055, EC 4.2.1.70). Catalysed by pseudouridylate synthase / pseudouridine kinase: 107204525.
CMP <=> Cytidine. ATP + Cytidine <=> ADP + CMP (R00513, EC 2.7.1.48). Catalysed by uridine kinase: 107198709, UCK2 (107208360), UCK1 (107211978), UCKL1 (107213253).
CMP <=> Cytidine. UTP + Cytidine <=> UDP + CMP (R00516). Catalysed by uridine kinase: 107198709, UCK2, UCK1, UCKL1.
CMP <=> Cytidine. GTP + Cytidine <=> GDP + CMP (R00517, EC 2.7.1.48). Catalysed by uridine kinase: 107198709, UCK2, UCK1, UCKL1.
CMP <=> Cytidine. dATP + Cytidine <=> dADP + CMP (R01548). Catalysed by uridine kinase: 107198709, UCK2, UCK1, UCKL1.
CMP <=> Cytidine. dGTP + Cytidine <=> dGDP + CMP (R02091). Catalysed by uridine kinase: 107198709, UCK2, UCK1, UCKL1.
CMP <=> Cytidine. dCTP + Cytidine <=> dCDP + CMP (R02371). Catalysed by uridine kinase: 107198709, UCK2, UCK1, UCKL1.
CMP <=> Cytidine. dUTP + Cytidine <=> dUDP + CMP (R02372). Catalysed by uridine kinase: 107198709, UCK2, UCK1, UCKL1.
CTP <=> CDP. CTP + H2O <=> CDP + Orthophosphate (R00569, EC 3.6.1.5). Catalysed by apyrase: ENTPD3, ENTPD1, ENTPD8, 107212235.
CDP <=> CMP. ATP + CMP <=> ADP + CDP (R00512, EC 2.7.4.14). Catalysed by UMP-CMP kinase: CMPK1; UMP-CMP kinase 2, mitochondrial: CMPK2.
CDP <=> CMP. CDP + H2O <=> CMP + Orthophosphate (R00514, EC 3.6.1.5). Catalysed by apyrase: ENTPD3, ENTPD1, ENTPD8, 107212235.

The pathway described above: Metabolic pathways - Parus major (Great Tit)
KEGG pathway pmaj01100
